One subsystem of AGORA2 Streptococcus sp BS35b, a genome-scale metabolic model of Streptococcus sp BS35b, version 2.01: 5 reactions and 4 genes.

1. Acetyl-L,L-diaminopimelate aminotransferase, EC 2.6.1.-
   2-Oxoglutarate + N6-Acetyl-LL-2,6-diaminoheptanedioate <-> N Acetyl L 2 amino 6 oxopimelate + L-glutamate  (cytosol)
   Genes: HMPREF1149_RS10585

2. N-acetyl-L,L-diaminopimelate deacetylase irreversible
   H2O + N6-Acetyl-LL-2,6-diaminoheptanedioate -> LL-2,6-Diaminoheptanedioate + Acetate  (cytosol)
   Genes: HMPREF1149_RS08215

3. diaminopimelate decarboxylase, EC 4.1.1.20
   meso-2,6-Diaminoheptanedioate + H+ -> CO2 + L-lysine  (cytosol)
   Genes: HMPREF1149_RS10990

4. lysine decarboxylase, EC 4.1.1.18
   H+ + L-lysine -> 1,5-Diaminopentane + CO2  (cytosol)
   Genes: HMPREF1149_RS03175

5. L-2-Amino-6-oxopimelate conversion to 2,3,4,5-Tetrahydrodipicolinate (spontaneous)
   L-2-Amino-6-oxopimelate -> H2O + H+ + 2,3,4,5-Tetrahydrodipicolinate  (cytosol)

Subsystem: Lysine metabolism